A KEGG organism pathway
Organism: Methanocaldococcus lauensis SG7 (Prokaryotes > Archaea > Methanobacteriota > Methanocaldococcus)
Genes are placed on KEGG's reference pathway by orthology. The organism may not use every step.

[Reaction sequence 1]
(1) UDP-glucose => UDP-glucuronate. UDP-glucose + H2O + 2 NAD+ <=> UDP-glucuronate + 2 NADH + 2 H+ (R00286, EC 1.1.1.22). Catalysed by UDPglucose 6-dehydrogenase: MLAUSG7_1571.
(2) UDP-glucuronate <=> UDP-D-galacturonate (R01385, EC 5.1.3.6). Catalysed by UDP-glucuronate 4-epimerase: MLAUSG7_1572.

[Compounds on the reference map, across all species]
Pyruvate; 2-Oxoglutarate; UDP-glucose; Ascorbate; GDP-mannose; myo-Inositol; UDP-glucuronate; D-Glucuronate; D-Arabinose; D-Xylulose 5-phosphate; L-Arabinose; D-Galacturonate; 2,5-Dioxopentanoate; L-Arabinonate; D-Tagaturonate; UDP-D-galacturonate; 3-Dehydro-L-gulonate; D-Arabinono-1,4-lactone; 5-Dehydro-4-deoxy-D-glucarate; 2-Dehydro-3-deoxy-L-arabinonate; L-Gulonate; D-Glucarate; D-Arabinonate; D-Galactarate; L-Gulono-1,4-lactone; Monodehydroascorbate; L-Ribulose 5-phosphate; L-Arabinono-1,4-lactone; L-Galactono-1,4-lactone; 2-Hydroxy-3-oxopropanoate; Threonate; L-Galactose; GDP-L-galactose; D-Glucuronolactone; beta-D-Glucuronoside; 3-Dehydro-L-threonate; L-xylo-Hexulonolactone; L-Xylulose 5-phosphate; 2-Dehydro-3-deoxy-D-xylonate; 2-Dehydro-3-deoxy-D-glucarate; 1-Phospho-alpha-D-galacturonate; (4R,5S)-4,5,6-Trihydroxy-2,3-dioxohexanoate; D-Glucuronate 1-phosphate; L-Xylonate; L-Lyxonate; Dehydroascorbate; Dehydro-D-arabinono-1,4-lactone; 3-Dehydro-L-gulonate 6-phosphate; L-Gulose; L-Gulose 1-phosphate; GDP-L-gulose; beta-L-Galactose 1-phosphate; L-Galactonate; L-Ascorbate 6-phosphate; D-Galactaro-1,5-lactone; D-Galactaro-1,4-lactone; L-Galactono-1,5-lactone

The pathway described above: Ascorbate and aldarate metabolism - Methanocaldococcus lauensis SG7
KEGG pathway mesg00053
Class: Metabolism > Carbohydrate metabolism

[Modules complete in this genome]
  UDP-GlcA/GalA biosynthesis, UDP-Glc => UDP-GlcA => UDP-GalA (M00999)

[Related pathways]
  Citrate cycle (TCA cycle); Pentose and glucuronate interconversions; Fructose and mannose metabolism; Amino sugar and nucleotide sugar metabolism; Glyoxylate and dicarboxylate metabolism
